One subsystem of model_Bpertussis_diamond_auto (BioSystemsUM/merlinv4_paper), a genome-scale metabolic model of an organism or community that the file does not name: 4 reactions and 1 gene.

1. Salicylate + Oxygen + NADH + H+ <=> Catechol + CO2 + NAD+ + H2O, EC 1.14.13.1
   Oxygen + H+ + NADH + Salicylate <=> H2O + NAD+ + Catechol + CO2  (inside)
   Genes: BP1954

2. 4-Methylsalicylate + Oxygen + NADH + H+ <=> 4-Methylcatechol + NAD+ + H2O + CO2, EC 1.14.13.1
   Oxygen + H+ + 4-Methylsalicylate + NADH <=> H2O + NAD+ + 4-Methylcatechol + CO2  (inside)
   Genes: BP1954

3. 3-Methylsalicylate + Oxygen + NADH + H+ <=> 2,3-Dihydroxytoluene + NAD+ + CO2 + H2O, EC 1.14.13.1
   Oxygen + H+ + NADH + 3-Methylsalicylate <=> H2O + NAD+ + 2,3-Dihydroxytoluene + CO2  (inside)
   Genes: BP1954

4. 4-Hydroxymethylsalicylate + Oxygen + NADH + H+ <=> 4-Hydroxymethylcatechol + NAD+ + H2O + CO2, EC 1.14.13.1
   Oxygen + H+ + NADH + 4-Hydroxymethylsalicylate <=> H2O + NAD+ + 4-Hydroxymethylcatechol + CO2  (inside)
   Genes: BP1954

Subsystem: Naphthalene degradation